KBase model GCF_000973085.1, a genome-scale metabolic model of Sneathia vaginalis: subsystems with one or two reactions
The model file names no subsystems; reactions are grouped by the subsystem or pathway that their identifiers have in BiGG, VMH, KEGG or MetaCyc, so a group may be only a fragment of its pathway.

- H2O + PPi => 2 Phosphate + H+ in the cytosol. diphosphate phosphohydrolase (EC 3.6.1.1), encoded by VC03_RS02065.
Subsystem: (aminomethyl)phosphonate degradation

- H2O + NAD + D-Erythrose4-phosphate => NADH + 2 H+ + 4-Phosphoerythronate in the cytosol. D-erythrose 4-phosphate:NAD+ oxidoreductase (EC 1.2.1.72), encoded by gap.
- L-Glutamine + Glyceraldehyde3-phosphate + D-Ribulose5-phosphate => 3 H2O + Phosphate + Pyridoxal phosphate + L-Glutamate + H+ in the cytosol. Pyridoxal 5-phosphate synthase, encoded by pdxT or pdxS.
Subsystem: Vitamin B6 metabolism

- ATP + Acetate <=> ADP + Acetylphosphate in the cytosol. ATP:acetate phosphotransferase (EC 2.7.2.1, 2.7.2.15), encoded by VC03_RS05150 and VC03_RS05390.
- Phosphate + Acetyl-CoA <=> CoA + Acetylphosphate in the cytosol. acetyl-CoA:phosphate acetyltransferase (EC 2.3.1.8), encoded by pta.
Subsystem: Taurine and hypotaurine metabolism

- H2O [cytosol] => H2O [extracellular space]. H2Ot5, no gene assigned.
- L-Glutamate [extracellular space] + H+ [extracellular space] <=> L-Glutamate [cytosol] + H+ [cytosol]. GLUt2, encoded by VC03_RS03990.
Subsystem: Transport, Vacuolar

- 2 Acetyl-CoA <=> CoA + Acetoacetyl-CoA in the cytosol. Acetyl-CoA:acetyl-CoA C-acetyltransferase (EC 2.3.1.9), encoded by VC03_RS01120 or VC03_RS01120.
- 8 NADH + 9 Acetyl-CoA + 7 H2O2 + 9 H+ => 8 H2O + 8 NAD + 7 O2 + 8 CoA + Octadecenoyl-CoA in the cytosol. Fatty acid oxidation (double bond on odd num. carbon), peroxisomal, no gene assigned.
Subsystem: Fatty Acid Degradation

- L-Lactate + Ubiquinone-8 => Pyruvate + Ubiquinol-8 in the cytosol. lactate oxidation (EC 1.1.2.3), encoded by VC03_RS02410.
- L-Lactate + Menaquinone 8 => Pyruvate + Menaquinol 8 in the cytosol. L-Lactate dehydrogenase (menaquinone) (EC 1.1.2.3), encoded by VC03_RS02410.
Subsystem: Oxidative Phosphorylation

- Glycerol-3-phosphate + strcoa => CoA + 1-octadecanoyl-sn-glycerol 3-phosphate in the cytosol. acyl-CoA:sn-glycerol-3-phosphate 1-O-acyltransferase (EC 2.3.1.15), encoded by plsY.
Subsystem: superpathway of phospholipid biosynthesis I (bacteria)

- Sedoheptulose 1,7-bisphosphate <=> Glycerone-phosphate + D-Erythrose4-phosphate in the cytosol. Sedoheptulose 1,7-bisphosphate D-glyceraldehyde-3-phosphate-lyase (EC 4.1.2.-, 4.1.2.13), encoded by VC03_RS02290.
- D-fructose-6-phosphate + Glyceraldehyde3-phosphate <=> D-Xylulose5-phosphate + D-Erythrose4-phosphate in the cytosol. D-Fructose 6-phosphate:D-glyceraldehyde-3-phosphate glycolaldehyde transferase (EC 2.2.1.1), encoded by (VC03_RS00270 and VC03_RS03850) or (VC03_RS03855 and VC03_RS00275).
Subsystem: Carbon fixation in photosynthetic organisms

- H2O + Acetyl-CoA + Acetoacetyl-CoA => CoA + H+ + HMG-CoA in the cytosol. acetyl-CoA:acetoacetyl-CoA C-acetyltransferase (thioester-hydrolysing, carboxymethyl-forming) (EC 2.3.3.10, 4.1.3.5), encoded by VC03_RS01125.
Subsystem: Synthesis and degradation of ketone bodies

- ATP + D-Tagatose 6-phosphate <=> ADP + H+ + D-Tagatose 1,6-biphosphate in the cytosol. ATP:D-tagatose-6-phosphate 1-phosphotransferase (EC 2.7.1.11, 2.7.1.144, 2.7.1.56), encoded by pfkB or pfkA.
- UDP-glucose <=> UDP-galactose in the cytosol. UDPglucose 4-epimerase (EC 5.1.3.2), encoded by VC03_RS04015.
Subsystem: Galactose metabolism

- ATP + Lipoate <=> PPi + Lipoyl-AMP in the cytosol. ATP:lipoate adenylyltransferase (EC 2.7.7.63), encoded by VC03_RS00885.
Subsystem: Lipoic acid metabolism

- 2-Oxo-6-aminocaproate => H2O + H+ + delta1-Piperideine-2-carboxylate in the cytosol. 6-Amino-2-oxohexanoate cyclation, no gene assigned.
Subsystem: Lysine degradation

- Isopentenyldiphosphate + Farnesyldiphosphate => PPi + H+ + trans,trans,cis-Geranylgeranyl diphosphate in the cytosol. Farnesyl diphosphate:Isopentenyl diphosphate farnesyl cistransferase (EC 2.5.1.-), encoded by uppS.
Subsystem: rubber biosynthesis

- H2O + Cys-Gly <=> Glycine + L-Cysteine in the cytosol. L-cysteinylglycine dipeptidase (EC 3.4.11.1, 3.4.11.2, 3.4.11.23), encoded by map or VC03_RS04680 or VC03_RS06080 or VC03_RS01075.
- L-Glutamate + Cys-Gly => H2O + GSH in the cytosol. glutathione gamma-glutamylaminopeptidase (EC 2.3.2.2, 3.4.19.13), no gene assigned.
Subsystem: Glutathione metabolism

- ADP [cytosol] + Phosphate [cytosol] + 4 H+ [extracellular space] <=> H2O [cytosol] + ATP [cytosol] + 3 H+ [cytosol]. F(1)-ATPase (EC 3.6.3.14, 7.1.2.2), encoded by atpH and atpA and atpC and atpD and atpG.
Subsystem: ATP biosynthesis

- H2O + Salicin-6P => D-glucose-6-phosphate + Saligenin in the cytosol. 6-phospho-beta-glucosidase, encoded by VC03_RS05485.
Subsystem: Carbohydrates and related molecules

- L-Alanine <=> D-Alanine in the cytosol. alanine racemase (EC 5.1.1.1), encoded by alr and VC03_RS00915.
- ATP + 2 D-Alanine => ADP + Phosphate + H+ + Ala-Ala in the cytosol. D-AlanineD-Alanine ligase (ADP-forming) (EC 6.3.2.4), no gene assigned.
Subsystem: D-Alanine metabolism

- ATP + CoA + Acetoacetate => PPi + AMP + H+ + Acetoacetyl-CoA in the cytosol. Acetoacetate:CoA ligase (AMP-forming) (EC 6.2.1.16), encoded by VC03_RS03720.
Subsystem: Butanoate metabolism

- D-Lactate + Ubiquinone-8 => Pyruvate + Ubiquinol-8 in the cytosol. D-lactate dehydrogenase (EC 1.1.-.-, 1.1.2.4, 1.1.5.-), encoded by VC03_RS05965.
Subsystem: superpathway of methylglyoxal degradation

- NAD + CoA + ACTN <=> NADH + Acetyl-CoA + H+ + Acetaldehyde in the cytosol. acetyl-CoA:acetoin O-acetyltransferase (EC 2.3.1.190), encoded by lpdA and VC03_RS00870 and VC03_RS00865 and VC03_RS00875.
Subsystem: acetoin degradation

- Phosphate [extracellular space] + 3 Na+ [extracellular space] <=> Phosphate [cytosol] + 3 Na+ [cytosol]. phosphate transport in/out via three Na+ symporter (EC 2.A.58.-.-), encoded by VC03_RS04675.
- Ca2+ [extracellular space] + H+ [cytosol] => Ca2+ [cytosol] + H+ [extracellular space]. calcium transport in/out via proton antiporter (EC 2.A.19.-.-), no gene assigned.
Subsystem: Transport, extracellular

- ATP + CoA + ocdca => PPi + AMP + H+ + strcoa in the cytosol. acyl-coenzyme A ligase (EC 6.2.1.3), encoded by VC03_RS03720.
- ATP + CoA + Myristic acid => PPi + AMP + H+ + Myristoyl-CoA in the cytosol. acyl-coenzyme A ligase (EC 6.2.1.3), encoded by VC03_RS03720.
Subsystem: long-chain fatty acid activation

- NAD + Glycerol <=> NADH + H+ + D-Glyceraldehyde in the cytosol. Glycerol:NAD+ oxidoreductase (EC 1.1.1.-, 1.1.1.1, 1.1.1.21), encoded by adhE.
- ATP + Glycerone <=> ADP + H+ + Glycerone-phosphate in the cytosol. ATP:glycerone phosphotransferase (EC 2.7.1.29), encoded by VC03_RS02340 or VC03_RS02335.
Subsystem: Glycerolipid metabolism

- H+ [extracellular space] + K+ [cytosol] <=> H+ [cytosol] + K+ [extracellular space]. potassium transport out via proton antiport (EC 2.A.37.-.-), encoded by VC03_RS05665 or VC03_RS05660.
Subsystem: Channel-type facilitator

- AMP + Triphosphate <=> ADP + PPi in the cytosol. adenylate kinase (Inorganic triphosphate), encoded by VC03_RS00730.
Subsystem: Nucleotide Metabolism

- ATP + Sedoheptulose7-phosphate <=> ADP + H+ + Sedoheptulose 1,7-bisphosphate in the cytosol. ATP:Sedoheptulose 7-phosphate 1-phosphotransferase (EC 2.7.1.11), encoded by pfkA.
Subsystem: sedoheptulose bisphosphate bypass

- Phosphoenolpyruvate [cytosol] + CELB [extracellular space] <=> Pyruvate [cytosol] + cellobiose 6-phoshate [cytosol]. cellobiose transport via PEP:Pyr PTS, encoded by (VC03_RS00450 and VC03_RS00430) or (VC03_RS05495 and VC03_RS00455).
Subsystem: Transport, periplasmatic

- ATP + CoA + octadecenoate => PPi + AMP + Octadecenoyl-CoA in the cytosol. fatty-acid--CoA ligase (octadecenoate), encoded by VC03_RS03720.
Subsystem: Fatty acid activation

- NADP + CO2 + NH3 + Catechol => NADPH + O2 + 3 H+ + Anthranilate in the cytosol. Anthranilate,NADPH:oxygen oxidoreductase (1,2-hydroxylating, deaminating, decarboxylating) (EC 1.14.12.1), no gene assigned.
- H+ + 4-Hydroxybenzoate => CO2 + Phenol in the cytosol. 4-hydroxybenzoate carboxy-lyase (phenol-forming) (EC 4.1.1.61), no gene assigned.
Subsystem: Aminobenzoate degradation

- 3 H+ + kdo2-lipid a + ADP-L-glycero-D-manno-heptose => ADP + heptosyl-kdo2-lipidA in the cytosol. heptosyltransferase I (LPS core synthesis) (EC 2.4.-.-), no gene assigned.
- ADP-L-glycero-D-manno-heptose + heptosyl-kdo2-lipidA => ADP + heptosyl-heptosyl-kdo2-lipidA in the cytosol. heptosyltransferase II (LPS core synthesis) (EC 2.-.-.-), no gene assigned.
Subsystem: Lipid A-core biosynthesis (E. coli K-12)

- NADH + H+ + Dimethylacryloyl-CoA => NAD + Isovaleryl-CoA in the cytosol. acyl-CoA dehydrogenase (isovaleryl-CoA) (EC 1.3.99.10), no gene assigned.
Subsystem: Valine, leucine, and isoleucine metabolism

- NAD + Isocitrate => NADH + CO2 + 2-Oxoglutarate in the cytosol. Isocitrate:NAD+ oxidoreductase (decarboxylating) (EC 1.1.1.286, 1.1.1.41), no gene assigned.
- ATP + CoA + Succinate => ADP + Phosphate + Succinyl-CoA in the cytosol. Succinate:CoA ligase (ADP-forming) (EC 6.2.1.5), no gene assigned.
Subsystem: Citrate cycle (TCA cycle)

- NH3 + H+ + 2-Oxobutyrate + H2S => H2O + Homocysteine in the cytosol. L-homocysteine hydrogen-sulfide-lyase (deaminating; 2-oxobutanoate-forming) (EC 4.4.1.2), no gene assigned.
Subsystem: Sulfur metabolism

- CO2 + H2O2 + H+ + Allantoin => 2 H2O + O2 + Urate in the cytosol. uricase (EC 1.7.3.3), no gene assigned.
Subsystem: Nucleotides and nucleic acids

- 2 H2O + NADP + Octadecenoyl-CoA => NADPH + O2 + 2 H+ + strcoa in the cytosol. stearoyl-CoA desaturase (n-C18:0CoA -> n-C18:1CoA), no gene assigned.
Subsystem: Fatty Acid Metabolism

- D-Ribulose5-phosphate => D-Arabinose5-phosphate in the cytosol. D-arabinose-5-phosphate aldose-ketose-isomerase (EC 5.3.1.13), no gene assigned.
Subsystem: superpathway of (Kdo)2-lipid A biosynthesis

- NH3 + Pyruvate + Phenol => H2O + L-Tyrosine in the cytosol. L-tyrosine phenol-lyase (deaminating; pyruvate-forming) (EC 4.1.99.2), no gene assigned.
Subsystem: Tyrosine metabolism

- Pyruvate + L-Aspartate4-semialdehyde => 2 H2O + H+ + Dihydrodipicolinate in the cytosol. L-Aspartate-4-semialdehyde hydro-lyase (adding pyruvate and cyclizing) (EC 4.2.1.52), no gene assigned.
Subsystem: L-lysine biosynthesis I

- H2O + NAD + p-Hydroxybenzaldehyde => NADH + 2 H+ + 4-Hydroxybenzoate in the cytosol. 4-hydroxybenzaldehyde:NAD+ oxidoreductase (EC 1.2.1.28, 1.2.1.64), no gene assigned.
Subsystem: Toluene degradation

- Isopentenyldiphosphate + all-trans-Hexaprenyl diphosphate => PPi + H+ + all-trans-Heptaprenyl diphosphate in the cytosol. trans-hexaprenyltranstransferase (EC 2.5.1.-, 2.5.1.30), no gene assigned.
Subsystem: Teichoic acid biosynthesis

- 8 H2O + 16 NADP + 7 CO2 + 7 ACP + Octadecanoyl-ACP => 16 NADPH + 15 H+ + Acetoacetyl-ACP + 7 Malonyl-acyl-carrierprotein- in the cytosol. Fatty acid biosynthesis (n-C18:0), no gene assigned.
Subsystem: Fatty acid synthesis

- Fumarate + 2-Demethylmenaquinol 8 => Succinate + 2-Demethylmenaquinone 8 in the cytosol. fumarate reductase (EC 1.3.99.1), no gene assigned.
Subsystem: Citric Acid Cycle

- 12 NADPH + Acetyl-CoA + 17 H+ + 6 Malonyl-CoA => 5 H2O + 12 NADP + 7 CoA + 6 CO2 + Myristic acid in the cytosol. b-ketoacyl synthetase (n-C14:0), no gene assigned.
Subsystem: Lipids

- 1-4-Dihydroxy-2-naphthoate + Farnesylfarnesylgeraniol => CO2 + PPi + 2-Demethylmenaquinol 8 in the cytosol. 1,4-dihydroxy-2-naphthoate octaprenyltransferase (EC 2.5.1.74), no gene assigned.
- H2O + GTP => Formate + H+ + 7,8-Dihydroneopterin 3'-triphosphate in the cytosol. GTP 7,8-8,9-dihydrolase (EC 3.5.4.16), no gene assigned.
Subsystem: superpathway of chorismate metabolism

- NADPH + H+ + 2-Aceto-2-hydroxybutanoate => NADP + 2,3-Dihydroxy-3-methylvalerate in the cytosol. ketol-acid reductoisomerase (2-Acetolactate) (EC 1.1.1.86), no gene assigned.
Subsystem: superpathway of branched chain amino acid biosynthesis

- H+ + Protocatechuate => CO2 + Catechol in the cytosol. 3,4-dihydroxybenzoate carboxy-lyase (catechol-forming) (EC 4.1.1.63), no gene assigned.
- H2O + NADP + Protocatechuate => NADPH + O2 + H+ + 4-Hydroxybenzoate in the cytosol. 4-hydroxybenzoate,NADPH:oxygen oxidoreductase (3-hydroxylating) (EC 1.14.13.2, 1.14.13.33), no gene assigned.
Subsystem: Benzoate degradation

- L-Aspartate + H+ => CO2 + beta-Alanine in the cytosol. L-aspartate 1-carboxy-lyase (beta-alanine-forming) (EC 4.1.1.11, 4.1.1.15), no gene assigned.
- ATP + beta-Alanine + Pantoate => PPi + AMP + 2 H+ + PAN in the cytosol. (R)-Pantoate:beta-alanine ligase (AMP-forming) (EC 6.3.2.1), no gene assigned.
Subsystem: beta-Alanine metabolism

- NADH + CO2 + Isovaleryl-CoA => NAD + CoA + 4MOP in the cytosol. 4-methyl-2-oxopentanoate:NAD+ oxidoreductase (CoA-mehtylpropanoylating) (EC 1.2.1.25), no gene assigned.
Subsystem: L-leucine degradation I

- 2 H2O + NH3 + 6 Cytochrome c3+ => 8 H+ + Nitrite + 6 Cytochrome c2+ in the cytosol. ammonia:ferricytochrome-c oxidoreductase (EC 1.7.2.2), no gene assigned.
- 8 H+ + Nitrite + 6 Reducedferredoxin => 2 H2O + NH3 + 6 Oxidizedferredoxin in the cytosol. Ammonia:ferredoxin oxidoreductase (EC 1.7.7.1), no gene assigned.
Subsystem: Nitrogen metabolism